Peptidoglycan biosynthesis in Parafannyhessea umbonata
Subsystem of 604330.0 (lanl/friendlyNets), a genome-scale metabolic model of Parafannyhessea umbonata. It holds 7 reactions and 5 genes.
The model file names no subsystems; reactions are grouped by the subsystem or pathway that their identifiers have in BiGG, VMH, KEGG or MetaCyc, so a group may be only a fragment of its pathway.

- Ala-Ala + UDP-N-acetylmuramoyl-L-alanyl-gamma-D-glutamyl-L-lysine + ATP => ADP + Phosphate + H+ + UDPMurAc(oyl-L-Ala-D-gamma-Glu-L-Lys-D-Ala-D-Ala) in the cytosol. UDP-N-acetylmuramoyl-L-alanyl-D-glutamyl-L-lysine:alanyl-D-alanine (EC 6.3.2.10), encoded by SDR68328.1.
- Undecaprenylphosphate + UDPMurAc(oyl-L-Ala-D-gamma-Glu-L-Lys-D-Ala-D-Ala) <=> MurAc(oyl-L-Ala-D-gamma-Glu-L-Lys-D-Ala-D-Ala)-diphospho- undecaprenol + UMP in the cytosol. UDPMurAc(oyl-L-Ala-D-gamma-Glu-L-Lys-D-Ala-D-Ala):undecaprenyl-phosphate phospho-N-acetylmuramoyl-pentapeptide-transferase (EC 2.7.8.13), encoded by SDR68355.1.
- UDP-N-acetylmuramoyl-L-alanyl-D-glutamyl-6-carboxy-L-lysyl-D-alanyl- D-alanine + Undecaprenylphosphate <=> UMP + Undecaprenyl-diphospho-N-acetylmuramoyl-L-alanyl-D-glutamyl-meso-2-6-diaminopimeloyl-D-alanyl-D-alanine in the cytosol. UDP-N-acetylmuramoyl-L-alanyl-gamma-D-glutamyl-meso-2,6-diaminopimeloyl-D-alanyl-D-alanine:undecaprenyl-phosphate phospho-N-acetylmuramoyl-pentapeptide-transferase (EC 2.7.8.13), encoded by SDR68355.1.
- UDP-N-acetylglucosamine + Undecaprenyl-diphospho-N-acetylmuramoyl-L-alanyl-D-glutamyl-meso-2-6-diaminopimeloyl-D-alanyl-D-alanine <=> UDP + Undecaprenyl-diphospho-N-acetylmuramoyl--N-acetylglucosamine-L-ala-D-glu-meso-2-6-diaminopimeloyl-D-ala-D-ala in the cytosol. UDP-N-acetyl-D-glucosamine:undecaprenyl-diphospho-N-acetylmuramoyl-L-alanyl-gamma-D-glutamyl-meso-2,6-diaminopimeloyl-D-alanyl-D-alanine 4-beta-N-acetylglucosaminlytransferase (EC 2.4.1.227), encoded by SDR68407.1.
- UDP-N-acetylglucosamine + MurAc(oyl-L-Ala-D-gamma-Glu-L-Lys-D-Ala-D-Ala)-diphospho- undecaprenol <=> UDP + Undecaprenyl-diphospho-N-acetylmuramoyl-(N-acetylglucosamine)-L-alanyl-gamma-D-glutamyl-L-lysyl-D-alanyl-D-alanine in the cytosol. UDP-N-acetyl-D-glucosamine:N-acetyl-alpha-D-muramyl(oyl-L-Ala-gamma-D-Glu-L-Lys-D-Ala-D-Ala)-diphosphoundecaprenol 4-beta-N-acetylglucosaminlytransferase (EC 2.4.1.227), encoded by SDR68407.1.
- Undecaprenyl-diphospho-N-acetylmuramoyl-(N-acetylglucosamine)-L-alanyl-gamma-D-glutamyl-L-lysyl-D-alanyl-D-alanine + ATP + NH3 => Undecaprenyl-diphospho-N-acetylmuramoyl-(N-acetylglucosamine)-L-alanyl-D-isoglutaminyl-L-lysyl-D-alanyl-D-alanine + ADP + Phosphate + H+ in the cytosol. Undecaprenyl-diphospho-N-acetylmuramoyl-(N-acetylglucosamine)-L-alanyl-gamma-D-glutamyl-L-lysyl-D-alanyl-D-alanine:ammonia ligase (ADP-forming) (EC 6.3.5.-), encoded by SDR82055.1.
- H2O + Bactoprenyl diphosphate => Phosphate + 2 H+ + Undecaprenylphosphate in the cytosol. Undecaprenyl-diphosphate phosphohydrolase (EC 3.6.1.27), encoded by SDR65023.1.

Genes: SDR68407.1, SDR68355.1, SDR82055.1, SDR68328.1, SDR65023.1